NCI_ADR_RES_Zielinski_2017_core (PhysiCelldFBA/dfba_sbml_models): Purine and Pyrimidine Biosynthesis
Organism: Homo sapiens
14 reactions and 12 genes.
The model file names no subsystems; reactions are grouped by the subsystem or pathway that their identifiers have in BiGG, VMH, KEGG or MetaCyc, so a group may be only a fragment of its pathway.

1. adenylosuccinate synthase, EC 6.3.4.4
   L-Aspartate + GTP + IMP => N6-(1,2-Dicarboxyethyl)-AMP + GDP + 2 H+ + Phosphate  (cytosol)
   Genes: ADSS2 or ADSS1 or ADSS1

2. phosphoribosylaminoimidazolecarboxamide formyltransferase, EC 2.1.2.3
   10-Formyltetrahydrofolate + 5-Amino-1-(5-Phospho-D-ribosyl)imidazole-4-carboxamide <=> 5-Formamido-1-(5-phospho-D-ribosyl)imidazole-4-carboxamide + 5,6,7,8-Tetrahydrofolate  (cytosol)
   Genes: ATIC

3. IMP cyclohydrolase, EC 2.1.2.3, 3.5.4.10
   H2O + IMP <=> 5-Formamido-1-(5-phospho-D-ribosyl)imidazole-4-carboxamide  (cytosol)
   Genes: ATIC

4. phosphoribosylglycinamide formyltransferase, EC 2.1.2.2
   10-Formyltetrahydrofolate + N1-(5-Phospho-D-ribosyl)glycinamide <=> N2-Formyl-N1-(5-phospho-D-ribosyl)glycinamide + H+ + 5,6,7,8-Tetrahydrofolate  (cytosol)
   Genes: GART or GART

5. phosphoribosylformylglycinamidine synthase, EC 6.3.5.3
   ATP + N2-Formyl-N1-(5-phospho-D-ribosyl)glycinamide + L-Glutamine + H2O => ADP + 2-(Formamido)-N1-(5-phospho-D-ribosyl)acetamidine + L-Glutamate + H+ + Phosphate  (cytosol)
   Genes: PFAS

6. phosphoribosylaminoimidazole synthase, EC 6.3.3.1
   ATP + 2-(Formamido)-N1-(5-phospho-D-ribosyl)acetamidine => ADP + 5-amino-1-(5-phospho-D-ribosyl)imidazole + 2 H+ + Phosphate  (cytosol)
   Genes: GART or GART

7. CTP synthase (glutamine), EC 6.3.4.2
   ATP + L-Glutamine + H2O + UTP => ADP + CTP + L-Glutamate + 2 H+ + Phosphate  (cytosol)
   Genes: CTPS2 or CTPS2

8. dihydroorotase, EC 3.5.2.3
   (S)-Dihydroorotate + H2O <=> N-Carbamoyl-L-aspartate + H+  (cytosol)
   Genes: CAD

9. IMP dehydrogenase, EC 1.1.1.205
   H2O + IMP + NAD+ => H+ + NADH + Xanthosine 5'-phosphate  (cytosol)
   Genes: IMPDH1 or IMPDH1 or IMPDH2

10. GMP synthase, EC 6.3.5.2
   ATP + L-Glutamine + H2O + Xanthosine 5'-phosphate => AMP + L-Glutamate + GMP + 2 H+ + Diphosphate  (cytosol)
   Genes: GMPS

11. orotidine-5'-phosphate decarboxylase, EC 4.1.1.23
   H+ + Orotidine 5'-phosphate => CO2 + UMP  (cytosol)
   Genes: UMPS

12. orotate phosphoribosyltransferase, EC 2.4.2.10
   Orotidine 5'-phosphate + Diphosphate <=> Orotate + 5-Phospho-alpha-D-ribose 1-diphosphate  (cytosol)
   Genes: UMPS

13. glutamine phosphoribosyldiphosphate amidotransferase, EC 2.4.2.14
   L-Glutamine + H2O + 5-Phospho-alpha-D-ribose 1-diphosphate => L-Glutamate + Diphosphate + 5-Phospho-beta-D-ribosylamine  (cytosol)
   Genes: PPAT

14. phosphoribosylglycinamide synthase, EC 6.3.4.13
   ATP + Glycine + 5-Phospho-beta-D-ribosylamine <=> ADP + N1-(5-Phospho-D-ribosyl)glycinamide + H+ + Phosphate  (cytosol)
   Genes: GART or GART